Exchange and demand reactions in Peptococcaceae bacterium CEB3
Subsystem of 999898.0 (lanl/friendlyNets), a genome-scale metabolic model of Peptococcaceae bacterium CEB3. It holds 116 reactions.

Boundary reactions, extracellular space, both ways: H+; Fumarate; Nitrite; Succinate; 4-Hydroxybenzoate; D-Lactate; Na+; L-Malate; Pb; Xylose; Glycine; ARSENOBETAINE; L-alanylglycine; ala-L-Thr-L; ala-L-glu-L; Salicin; L-Proline; Cd2+; Cbl; GLUM; D-Fructose; Glycerol-3-phosphate; Cu2+; L-Leucine; D-Mannitol; chromate; Cys-Gly; (R)-3-Hydroxybutanoate; NH3; L-Arginine; Ornithine; Ni2+; Maltose; K+; Gly-Met; Phosphate; ala-L-asp-L; Sucrose; Dulcose; Gly-Phe; D-Serine; Spermidine; L-Serine; N-Acetyl-D-glucosamine; Butyro-betaine; Gly-Cys; Ursin; Putrescine; XAN; Gly-Gln; Allantoin; Amylotriose; Sorbitol; D-Alanine; Cytosine; Molybdate; D-Mannose; Thiamin; Fe2+; Thyminose; Acetoacetate; Butyrate; L-Lactate; Ectoine; BET; Zn2+; L-Tryptophan; Gly-Tyr; Co2+; Phosphonate; Mn2+; Hg2+; Ala-Leu; gly-asp-L; D-Glucose; Nitrate; TRHL; D-Ribose; crotonobetaine; gly-pro-L; Sulfate; Maltohexaose; Gly-Leu; L-Tyrosine; L-Isoleucine; BIOT; Vitamin B12; gly-glu-L; Ala-Gln; Uracil; met-L-ala-L; L-Valine; gly-asn-L; Ala-His; L-Phenylalanine; CELB; GSH; Calomide; Ala-Ala; Cl-; H2O; Mg; fe3; O2; Methanol; CO2.

Boundary reactions, cytosol, leaves the system: Biomass; glycogen(n-1); S-Adenosyl-4-methylthio-2-oxobutanoate.

Boundary reactions, extracellular space, leaves the system: 7-8-Diaminononanoate.

Boundary reactions, extracellular space, enters the system: Riboflavin; Ca2+; Heme; Dephospho-CoA; Deoxyguanosine; 1,2-Diacyl-sn-glycerol dioctadecanoyl.